Organism: Bos taurus
Category: Metabolic

Summary:
A triglyceride (TG, triacylglycerol, TAG, or triacylglyceride) is an ester derived from glycerol and three fatty acids. Triglycerides are the main constituents of body fat in humans and other animals, as well as vegetable fat. They are also present in the blood to enable the bidirectional transference of adipose fat and blood glucose from the liver, and are a major component of human skin oils (Wikipedia). De novo biosynthesis of triglycerides is also known as the phosphatidic acid pathway, and it is mainly associated with the liver and adipose tissue. All membrane-localized enzymes are coloured dark green in the image. First, dihydroxyacetone phosphate (or glycerone phosphate) from glycolysis is used by the cytosolic enzyme glycerol-3-phosphate dehydrogenase [NAD(+)] to synthesize sn-glycerol 3-phosphate. Second, the mitochondrial outer membrane enzyme glycerol-3-phosphate acyltransferase esterifies an acyl-group to the sn-1 position of sn-glycerol 3-phosphate to form 1-acyl-sn-glycerol 3-phosphate (lysophosphatidic acid or LPA). The next three steps are localized to the endoplasmic reticulum membrane. The enzyme 1-acyl-sn-glycerol-3-phosphate acyltransferase converts LPA into phosphatidic acid (1,2-diacyl-sn-glycerol 3-phosphate) by esterifying an acyl-group to the sn-2 position of the glycerol backbone. Next, magnesium-dependent phosphatidate phosphatase catalyzes the conversion of phosphatidic acid into diacylglycerol. Last, the enzyme diacylglycerol O-acyltransferase synthesizes triacylglycerol from diacylglycerol and a fatty acyl-CoA.

Reactions and transport:
1. NADH + Dihydroxyacetone phosphate + Hydrogen Ion => NAD + Glycerol 3-phosphate; enzyme: Glycerol-3-phosphate dehydrogenase [NAD(+)], cytoplasmic (GPD1)
2. Glycerol 3-phosphate + cis-Vaccenoyl-CoA => Coenzyme A + LPA(18:1(11Z)/0:0); enzyme: Dihydroxyacetone phosphate acyltransferase (GNPAT)
3. Transport: LPA(18:1(11Z)/0:0) [Mitochondrial Outer Membrane] => LPA(18:1(11Z)/0:0) [Endoplasmic Reticulum Membrane]
4. Gondoyl-CoA + LPA(18:1(11Z)/0:0) => Coenzyme A + PA(18:1(11Z)/20:1(11Z)); enzyme: 1-acyl-sn-glycerol-3-phosphate acyltransferase alpha (AGPAT1)
5. Water + PA(18:1(11Z)/20:1(11Z)) => DG(18:1(11Z)/20:1(11Z)/0:0) + Phosphate; enzyme: Lipin 1 (LPIN1)
6. DG(18:1(11Z)/20:1(11Z)/0:0) + Docosanoyl-CoA => Coenzyme A + TG(18:1(11Z)/20:1(11Z)/22:0); enzyme: Diacylglycerol O-acyltransferase 1 (DGAT1)

Linked pathways:
Glycolysis via Dihydroxyacetone phosphate

Proteins:
Glycerol-3-phosphate dehydrogenase [NAD(+)], cytoplasmic (GPD1, Q5EA88); Dihydroxyacetone phosphate acyltransferase (GNPAT, A4IF87); Lipin 1 (LPIN1, E1BPE8); Diacylglycerol O-acyltransferase 1 (DGAT1, Q8MK44); 1-acyl-sn-glycerol-3-phosphate acyltransferase alpha (AGPAT1, Q95JH2)

Metabolites:
Coenzyme A; DG(18:1(11Z)/20:1(11Z)/0:0); Dihydroxyacetone phosphate; Docosanoyl-CoA; Glycerol 3-phosphate; Gondoyl-CoA; Hydrogen Ion; LPA(18:1(11Z)/0:0); NAD; NADH; PA(18:1(11Z)/20:1(11Z)); Phosphate; TG(18:1(11Z)/20:1(11Z)/22:0); Water; cis-Vaccenoyl-CoA

Pathway: De Novo Triacylglycerol Biosynthesis TG(18:1(11Z)/20:1(11Z)/22:0) (SMP0074997, PW076013)